1852390.3 (emmamglass/ProbioticsAndWomensHealth): Drug metabolism - cytochrome P450
Organism: Corynebacterium fournieri
3 reactions and 3 genes.
The model file names no subsystems; reactions are grouped by the subsystem or pathway that their identifiers have in BiGG, VMH, KEGG or MetaCyc, so a group may be only a fragment of its pathway.
Gene identifiers with a prefix, such as cgv:CGLAU_11110, appear to be sequence matches in KEGG and can belong to other species.

reaction | equation | compartment | EC | gene rule | PMID
rxn11834_c: 2-phenyl-1,3-propanediol monocarbamate:NAD+ oxidoreductase | 2-Phenyl-1,3-propanediol monocarbamate + NAD ⇌ 3-Carbamoyl-2-phenylpropionaldehyde + NADH + H+ | cytosol | 1.1.1.1 | cgv:CGLAU_11110 or bthu:YBT1518_19075 or bww:bwei_1429 | -
rxn11838_c: 4-hydroxy-5-phenyltetrahydro-1,3-oxazin-2-one:NAD+ oxidoreductase | 4-Hydroxy-5-phenyltetrahydro-1,3-oxazin-2-one + NAD → 5-Phenyl-1,3-oxazinane-2,4-dione + NADH + H+ | cytosol | 1.1.1.1 | cgv:CGLAU_11110 or bthu:YBT1518_19075 or bww:bwei_1429 | -
rxn11809_c: alcophosphamide:NAD+ oxidoreductase | Aldophosphamide + NADH + H+ ⇌ Alcophosphamide + NAD | cytosol | 1.1.1.1 | cgv:CGLAU_11110 or bthu:YBT1518_19075 or bww:bwei_1429 | -

Genes: cgv:CGLAU_11110, bthu:YBT1518_19075, bww:bwei_1429